Aflatoxin biosynthesis in Nautilia profundicola (strain ATCC BAA-1463 / DSM 18972 / AmH)
Subsystem of Path2Models BMID000000140981, a genome-scale metabolic model of Nautilia profundicola (strain ATCC BAA-1463 / DSM 18972 / AmH). It holds 1 reaction and 4 genes.
The model assigns no subsystems; reactions are grouped by the KEGG pathway of their KEGG reaction, so a group may be only a fragment of its pathway. Arrows are two-way because the pipeline did not curate directions.

1. Acetyl-CoA:carbon-dioxide ligase (ADP-forming) (MNXR358_i), EC 6.4.1.2
   H(+) + malonyl-CoA(5-) + ADP + phosphate <=> acetyl-CoA(4-) + ATP + bicarbonate  (intracellular)
   Genes: NAMH_0051 or NAMH_0057 or NAMH_0059 or NAMH_0295

Genes: NAMH_0051, NAMH_0057, NAMH_0059, NAMH_0295